Pathway: Ribosome biogenesis in eukaryotes - Methanosarcina barkeri Fusaro
KEGG pathway mba03008
Organism: Methanosarcina barkeri Fusaro (Prokaryotes > Archaea > Methanobacteriota > Methanosarcina)
The steps and any description are KEGG's general ones. This genome's genes are matched to them by orthology.
Class: Genetic Information Processing > Translation

Ribosomes are the cellular factories responsible for making proteins. In eukaryotes, ribosome biogenesis involves the production and correct assembly of four rRNAs and about 80 ribosomal proteins. It requires hundreds of factors not present in the mature particle. In the absence of these proteins, ribosome biogenesis is stalled and cell growth is terminated even under optimal growth conditions. The primary pre-rRNA transcript is assembled into the 90S pre-ribosome, which contains both 40S and 60S assembly factors. Within this complex, the pre-rRNA is cleaved. pre-60S ribosomes are subjected to several sequential processing steps in the nucleoplasm involving numerous assembly intermediates before it is exported to the cytoplasm and matured into the 60S ribosomal subunit. The pre-40S ribosome is matured to the small ribosomal subunit in the cytoplasm by cleavage.

## Genes
Mbar_A3051: Imp4 family protein [K14561]
Mbar_A0805: rRNA biogenesis protein Nop56/Nop58 [K14564]
Mbar_A1566: conserved hypothetical protein [K11130]
Mbar_A0102: ribonuclease P protein subunit Rpp29 [K03538; EC 3.1.26.5]
Mbar_A2502: ribonuclease P protein subunit Rpp14 [K03537; EC 3.1.26.5]
Mbar_A2501: ribonuclease P protein subunit Rpp30 [K03539; EC 3.1.26.5]
Mbar_A2164: GTP-binding protein [K06943]
Mbar_A0198: conserved hypothetical protein [K07562]
Mbar_A0459: translation initiation factor 6 (aeIF-6) [K03264]
Mbar_A2504: conserved hypothetical protein [K14574]
Mbar_A0258: conserved hypothetical protein [K18532; EC 2.7.4.3]
Mbar_A1785: conserved hypothetical protein [K07178; EC 2.7.11.1]
Mbar_A2841: serine/threonine protein kinase [K07179; EC 2.7.11.1]
